Polycyclic aromatic hydrocarbon degradation in Synechococcus sp. (strain WH7803)
Subsystem of Path2Models BMID000000140603, a genome-scale metabolic model of Synechococcus sp. (strain WH7803). It holds 4 reactions and 3 genes.
The model assigns no subsystems; reactions are grouped by the KEGG pathway of their KEGG reaction, so a group may be only a fragment of its pathway. Arrows are two-way because the pipeline did not curate directions.

reaction | equation | compartment | EC | gene rule | PMID
R05657 | 1-phenanthrol + CH3-R <-> L-argininium(1+) + 1-methoxyphenanthrene | intracellular | 2.1.1.- | SynWH7803_1289 or SynWH7803_2300 | -
R09180 | CH3-R + 1-Hydroxy-6-methoxypyrene <-> 1,6-Dimethoxypyrene + L-argininium(1+) | intracellular | 2.1.1.- | SynWH7803_1289 or SynWH7803_2300 | -
R07687 | 2 H(+) + dioxygen + acene + 2 e(-) <-> Anthracene-9,10-dihydrodiol | intracellular | 1.14.-.- | SynWH7803_1006 | -
R09177 | H(+) + S-adenosyl-L-homocysteine + 1-Methoxypyrene <-> S-adenosyl-L-methionine + 1-Hydroxypyrene | intracellular | 2.1.1.- | SynWH7803_1289 or SynWH7803_2300 | -